Alternate Carbon Metabolism in an organism or community that the file does not name (part 2 of 2)
Subsystem of SRR9219842.asm1 (Gibbons-Lab/2021_microbiome_course_data), a genome-scale metabolic model of an organism or community that the file does not name. It holds 212 reactions and 297 genes.
The model file names no subsystems; reactions are grouped by the subsystem or pathway that their identifiers have in BiGG, VMH, KEGG or MetaCyc, so a group may be only a fragment of its pathway.

105. Acetyl-CoA:acetoacetyl-CoA transferase (ACACCT), EC 2.8.3.8, 2.8.3.9
   Acetoacetate + Acetyl-CoA -> Acetoacetyl-CoA + Acetate  (cytosol)
   Genes: k141_436_21 or (k141_768_87 and k141_768_88)
   Rhea 27806, 27807; KEGG R01359; MetaNetX MNXR95193

106. Acetyl-CoA:hexanoate-CoA transferase (HXCT), EC 2.8.3.8
   Acetyl-CoA + Hexanoate (n-C6:0) -> Acetate + Hexanoyl-CoA (n-C6:0CoA)  (cytosol)
   Genes: k141_768_87 and k141_768_88
   MetaNetX MNXR100751

107. Phenylacetyl-CoA thioesterase (PACOAT)
   H2O + Phenylacetyl-CoA -> CoA + H+ + Phenylacetic acid  (cytosol)
   Genes: k141_13_10

108. Allantoate amidohydrolase (ALLTAMH), EC 3.5.3.9
   Allantoate + 2 H2O + 2 H+ -> CO2 + 2 Ammonium + (-)-Ureidoglycolate  (cytosol)
   Genes: k141_955_18 or k141_955_19
   Rhea 32279, 32280; MetaNetX MNXR95768

109. Altronate hydrolase (ALTRH), EC 4.2.1.7
   D-Altronate -> 2-Dehydro-3-deoxy-D-gluconate + H2O  (cytosol)
   Genes: k141_402_122 or k141_783_9
   Rhea 15957, 15958; KEGG R01540; MetaNetX MNXR138045

110. 2-dehydro-3-deoxygluconokinase (DDGLK), EC 2.7.1.178, 2.7.1.45
   2-Dehydro-3-deoxy-D-gluconate + ATP -> 2-Dehydro-3-deoxy-D-gluconate 6-phosphate + ADP + H+  (cytosol)
   Genes: k141_1029_14 or k141_605_91 or k141_685_6 or k141_778_35 or k141_783_11
   Rhea 14797, 14798; KEGG R01541; MetaNetX MNXR138209

111. L-fucose isomerase (ARABDI), EC 5.3.1.3
   D Arabinose <-> D-Ribulose  (cytosol)
   Genes: k141_1201_144
   Rhea 13849, 13850; KEGG R01577; MetaNetX MNXR95909

112. L-arabinose isomerase (ARAI), EC 5.3.1.4, 5.3.1.5
   L-Arabinose <-> L-Ribulose  (cytosol)
   Genes: k141_238_76
   MetaNetX MNXR95922

113. L-ribulokinase (L-ribulose) (RBK_L1), EC 2.7.1.16
   ATP + L-Ribulose -> ADP + H+ + L-Ribulose 5-phosphate  (cytosol)
   Genes: k141_1044_5 or k141_238_75 or k141_436_175
   Rhea 22072, 22073; KEGG R02439; MetaNetX MNXR103433

114. L-ribulose-phosphate 4-epimerase (RBP4E), EC 5.1.3.4
   L-Ribulose 5-phosphate <-> D-Xylulose 5-phosphate  (cytosol)
   Genes: k141_1044_3 or k141_1074_187 or k141_238_77 or k141_435_47 or k141_95_2
   Rhea 22368, 22369; KEGG R05850; MetaNetX MNXR103434

115. L-ascorbate 6-phosphate lactonase (ASCBPL), EC 3.1.1.-
   L-ascorbate-6-phosphate + H2O -> 3-keto-L-gulonate-6-phosphate + H+  (cytosol)
   Genes: k141_1074_193
   Rhea 28803, 28804; KEGG R07677; MetaNetX MNXR138067

116. 3-keto-L-gulonate 6-phosphate decarboxylase (KG6PDC), EC 4.1.1.85
   3-keto-L-gulonate-6-phosphate + H+ -> CO2 + L-Xylulose 5-phosphate  (cytosol)
   Genes: k141_1074_189 or k141_435_45
   Rhea 14353, 14354; KEGG R07125; MetaNetX MNXR100935

117. L-xylulose 5-phosphate 3-epimerase (X5PL3E), EC 5.-.-.-, 5.1.3.22
   L-Xylulose 5-phosphate -> L-Ribulose 5-phosphate  (cytosol)
   Genes: k141_1074_188 or k141_435_46
   Rhea 18497, 18498; KEGG R03244; MetaNetX MNXR105224

118. 6-phospho-beta-glucosidase (BGLA1)
   6-Phospho-beta-D-glucosyl-(1,4)-D-glucose + H2O -> D-Glucose 6-phosphate + D-Glucose  (cytosol)
   Genes: k141_1136_164 or k141_1201_57 or k141_436_153 or k141_637_65
   MetaNetX MNXR96242

119. 3,5-cyclic-nucleotide phosphodiesterase (CDGUNPD)
   Cyclic diguanosine monophosphate + H2O -> 5-Phosphoguanylyl(3->5)guanosine + H+  (cytosol)
   Genes: k141_1029_11 or k141_1029_15 or k141_1136_69 or k141_1384_3 or k141_220_14 or k141_363_66 or k141_720_93 or k141_729_56 or k141_768_86
   MetaNetX MNXR96524

120. Cinnamate dioxygenase (CINNDO), EC 1.14.12.19
   Trans-Cinnamate + H+ + NADH + O2 -> Cis-3-(3-carboxyethenyl)-3,5-cyclohexadiene-1,2-diol + NAD+  (cytosol)
   Genes: k141_720_132 and k141_720_133 and k141_720_134 and k141_720_136
   Rhea 25058, 25059; KEGG R06783; MetaNetX MNXR96722

121. 2,3-dihydroxycinnamate dehydrogenase (DHCIND), EC 1.3.1.87
   Cis-3-(3-carboxyethenyl)-3,5-cyclohexadiene-1,2-diol + NAD+ -> 2,3-dihydroxicinnamic acid + H+ + NADH  (cytosol)
   Genes: k141_720_135
   Rhea 25066, 25067; KEGG R06785; MetaNetX MNXR97378

122. Cytidine hydrolase (CYTDH), EC 3.2.2.3, 3.2.2.8
   Cytidine + H2O -> Cytosine + D-Ribose  (cytosol)
   Genes: k141_1085_87 or k141_238_107 or k141_768_29
   Rhea 27958, 27959; KEGG R02137; MetaNetX MNXR97040

123. 2,3-diaminopropionate amonnia lyase (DAPAL), EC 4.3.1.15
   2,3-diaminopropionate + H2O + H+ -> 2 Ammonium + Pyruvate  (cytosol)
   Genes: k141_637_35
   Rhea 22084, 22085; KEGG R00195; MetaNetX MNXR97138

124. Diacetylchitobiose-6-phosphate hydrolase (DC6PH)
   Diacetylchitobiose-6-phosphate + H2O -> N-Acetyl-D-glucosamine 6-phosphate + N-Acetyl-D-glucosamine  (cytosol)
   Genes: k141_1136_164
   MetaNetX MNXR96671

125. 2,5-diketo-D-gluconate reductase (DKGLCNR1)
   2,5-diketo-D-gluconate + H+ + NADPH -> 2-Dehydro-L-gulonate + NADP+  (cytosol)
   Genes: k141_402_44 or k141_403_2
   MetaNetX MNXR97489

126. 2-Dehydro-L-gulonate reductase to gluconate (NADH) (2DGULRGx)
   2-Dehydro-L-gulonate + H+ + NADH -> D-Gluconate + NAD+  (cytosol)
   Genes: k141_435_16
   MetaNetX MNXR94785

127. 2-Dehydro-L-gulonate reductase to gluconate (NADPH) (2DGULRGy)
   2-Dehydro-L-gulonate + H+ + NADPH -> D-Gluconate + NADP+  (cytosol)
   Genes: k141_435_16
   MetaNetX MNXR94786

128. 2-dehydro-L-gulonate reductase (NADH) (2DGULRx)
   2-Dehydro-L-gulonate + H+ + NADH -> L-Idonate + NAD+  (cytosol)
   Genes: k141_435_16
   MetaNetX MNXR94787

129. 2-dehydro-L-gulonate reductase (NADPH) (2DGULRy)
   2-Dehydro-L-gulonate + H+ + NADPH -> L-Idonate + NADP+  (cytosol)
   Genes: k141_435_16
   MetaNetX MNXR94788

130. 2,5-diketo-D-gluconate reductase (NADH) (DKGLCNR2x)
   2,5-diketo-D-gluconate + H+ + NADH -> 5-Dehydro-D-gluconate + NAD+  (cytosol)
   Genes: k141_435_16
   Rhea 30103, 30104; MetaNetX MNXR97490

131. 2,5-diketo-D-gluconate reductase (NADPH) (DKGLCNR2y), EC 1.1.1.215
   2,5-diketo-D-gluconate + H+ + NADPH -> 5-Dehydro-D-gluconate + NADP+  (cytosol)
   Genes: k141_435_16
   Rhea 27634, 27635; KEGG R08879; MetaNetX MNXR97491

132. Deoxyribokinase (DRBK), EC 2.7.1.15
   ATP + Deoxyribose -> 2-Deoxy-D-ribose 5-phosphate + ADP + H+  (cytosol)
   Genes: k141_605_91 or k141_703_98 or k141_876_29
   KEGG R02750; MetaNetX MNXR97781

133. Deoxyribose-phosphate aldolase (DRPA), EC 4.1.2.4
   2-Deoxy-D-ribose 5-phosphate -> Acetaldehyde + Glyceraldehyde 3-phosphate  (cytosol)
   Genes: k141_1260_6 or k141_238_161
   Rhea 12821, 12822; KEGG R01066; MetaNetX MNXR97787

134. Phosphopentomutase 2 (deoxyribose) (PPM2), EC 5.4.2.7
   2-Deoxy-D-ribose 1-phosphate <-> 2-Deoxy-D-ribose 5-phosphate  (cytosol)
   Genes: k141_238_159
   Rhea 25205, 25206; KEGG R02749; MetaNetX MNXR103116

135. D(-)-tartrate dehydratase (DTARTD), EC 4.2.1.81
   D-tartrate -> H2O + Oxaloacetate  (cytosol)
   Genes: k141_1201_109 or k141_436_103 or k141_819_20
   Rhea 18289, 18290; KEGG R00340; MetaNetX MNXR97802

136. D-xylonate dehydratase (DXYLTD)
   D-Xylonate <-> 2-dehydro-3-deoxy-D-arabinonate + H2O  (cytosol)
   Genes: k141_611_2

137. D-fructose 1-phosphate phosphatase (F1PP)
   D-Fructose 1-phosphate + H2O -> D-Fructose + Phosphate  (cytosol)
   Genes: k141_1201_36 or k141_507_101 or k141_605_40 or k141_703_40

138. L-fucose isomerase (FCI), EC 5.3.1.3
   L-Fucose <-> L-fuculose  (cytosol)
   Genes: k141_1201_144
   MetaNetX MNXR99468

139. L-fuculokinase (FCLK), EC 2.7.1.51
   ATP + L-fuculose -> ADP + L-Fuculose 1-phosphate + H+  (cytosol)
   Genes: k141_1201_145
   Rhea 12376, 12377; KEGG R03241; MetaNetX MNXR99469

140. Beta-fructofuranosidase (FFSD), EC 3.2.1.26
   H2O + Sucrose 6-phosphate -> D-Fructose + D-Glucose 6-phosphate  (cytosol)
   Genes: k141_703_99
   KEGG R03921; MetaNetX MNXR99590

141. Fructose-1-phosphate kinase (FRUK), EC 2.7.1.56
   ATP + D-Fructose 1-phosphate -> ADP + D-Fructose 1,6-bisphosphate + H+  (cytosol)
   Genes: k141_38_2 or k141_768_35
   Rhea 14213, 14214; MetaNetX MNXR99652

142. Fructoselysine Kinase (FRULYSK)
   ATP + Fructoselysine -> ADP + Fructoselysine Phosphate + H+  (cytosol)
   MetaNetX MNXR99655

143. Glycerol-2-phosphate phosphatase (G2PP), EC 3.1.3.19
   Glycerol 2-phosphate + H2O -> Glycerol + Phosphate  (cytosol)
   Genes: k141_720_127
   Rhea 13105, 13106; KEGG R01043; MetaNetX MNXR99852

144. Glycerol 2-phosphate phosphatase (periplasmic) (G2PPpp), EC 3.1.3.19
   Glycerol 2-phosphate + H2O -> Glycerol + Phosphate  (periplasm)
   Genes: k141_819_83 or k141_874_10
   Rhea 13105, 13106; KEGG R01043; MetaNetX MNXR99852

145. Galactarate dehydratase (GALCTD), EC 4.2.1.42
   D-Galactarate -> 5-Dehydro-4-deoxy-D-glucarate + H2O  (cytosol)
   Genes: k141_402_160 or k141_436_134
   Rhea 16005, 16006; KEGG R05608; MetaNetX MNXR99955

146. 5-dehydro-4-deoxyglucarate aldolase (GLCRAL), EC 4.1.2.20
   5-Dehydro-4-deoxy-D-glucarate -> 2-Hydroxy-3-oxopropanoate + Pyruvate  (cytosol)
   Genes: k141_402_158
   Rhea 27726, 27727; KEGG R02754; MetaNetX MNXR100219

147. Hydroxypyruvate isomerase (HPYRI), EC 5.3.1.22
   Hydroxypyruvate <-> 2-Hydroxy-3-oxopropanoate  (cytosol)
   Genes: k141_955_12
   Rhea 11952, 11953; KEGG R01394; MetaNetX MNXR100692

148. Tartronate semialdehyde reductase (TRSARr), EC 1.1.1.60
   2-Hydroxy-3-oxopropanoate + H+ + NADH <-> (R)-Glycerate + NAD+  (cytosol)
   Genes: k141_402_157 or k141_955_13
   Rhea 18845, 18846; KEGG R01745; MetaNetX MNXR100682

149. L-galactonate oxidoreductase (GALCTLO), EC 1.1.1.
   L-Galactonate + NAD+ -> H+ + NADH + D-Tagaturonate  (cytosol)
   Genes: k141_1074_60
   Rhea 30183, 30184; MetaNetX MNXR99956

150. Glucuronate isomerase (D-galacturonate) (GUI2), EC 5.3.1.12
   D-Galacturonate <-> D-Tagaturonate  (cytosol)
   Genes: k141_316_2 or k141_402_123
   KEGG R01983; MetaNetX MNXR100469

151. Tagaturonate reductase (TAGURr), EC 1.1.1.58
   D-Altronate + NAD+ <-> H+ + NADH + D-Tagaturonate  (cytosol)
   Genes: k141_436_165
   Rhea 17813, 17814; KEGG R02555; MetaNetX MNXR104710

152. Galactonate dehydratase (GALCTND), EC 4.2.1.140, 4.2.1.6
   D-Galactonate -> 2-Dehydro-3-deoxy-D-galactonate + H2O  (cytosol)
   Genes: k141_605_35
   Rhea 18649, 18650; KEGG R03033; MetaNetX MNXR99957

153. 2-dehydro-3-deoxygalactonokinase (DDGALK), EC 2.7.1.178, 2.7.1.58
   2-Dehydro-3-deoxy-D-galactonate + ATP -> 2-Dehydro-3-deoxy-D-galactonate 6-phosphate + ADP + H+  (cytosol)
   Genes: k141_605_37
   Rhea 16525, 16526; KEGG R03387; MetaNetX MNXR97213

154. Aldose-1-epimerase (GALM2pp), EC 5.1.3.3
   Beta D-Galactose -> D-Galactose  (periplasm)
   Genes: k141_507_171
   Rhea 28675, 28676; MetaNetX MNXR99987

155. A-galactosidase (melibiose) (GALS3), EC 3.2.1.22
   H2O + Melibiose -> D-Galactose + D-Glucose  (cytosol)
   Genes: k141_113_1 or k141_507_105 or k141_745_10 or k141_819_24
   MetaNetX MNXR138470

156. Galactokinase (GALKr), EC 2.7.1.6
   ATP + D-Galactose <-> ADP + Alpha-D-Galactose 1-phosphate + H+  (cytosol)
   Genes: k141_507_170 or k141_76_4
   Rhea 13553, 13554; KEGG R01092; MetaNetX MNXR99985

157. Glucarate dehydratase (GLCRD), EC 4.2.1.40
   D-Glucarate -> 5-Dehydro-4-deoxy-D-glucarate + H2O  (cytosol)
   Genes: k141_1201_129 or k141_1201_130
   Rhea 14573, 14574; KEGG R02752; MetaNetX MNXR100220

158. Galactitol-1-phosphate dehydrogenase (GLTPD), EC 1.1.1.251
   Galactitol 1-phosphate + NAD+ <-> H+ + NADH + D-Tagatose 6-phosphate  (cytosol)
   Genes: k141_436_135 or k141_778_26 or k141_819_88 or k141_951_54
   KEGG R05571; MetaNetX MNXR100275

159. Phosphofructokinase (PFK_2), EC 2.7.1.11, 2.7.1.144, 2.7.1.56
   ATP + D-Tagatose 6-phosphate -> ADP + H+ + D-Tagatose 1,6-biphosphate  (cytosol)
   Genes: k141_1136_175 or k141_778_30 or k141_876_68
   Rhea 12420, 12421; KEGG R03236; MetaNetX MNXR102509

160. 3-phosphohydroxypyruvate phosphatase (HPYRP)
   3-Phosphohydroxypyruvate + H2O -> Hydroxypyruvate + Phosphate  (cytosol)
   Genes: k141_1136_87

161. Hydroxypyruvate reductase (NADH) (HPYRRx), EC 1.1.1.26, 1.1.1.29, 1.1.1.81
   H+ + Hydroxypyruvate + NADH -> (R)-Glycerate + NAD+  (cytosol)
   Genes: k141_1162_1 or k141_143_17 or k141_435_16 or k141_637_76 or k141_958_8 or k141_999_13
   Rhea 17905, 17906; KEGG R01388; MetaNetX MNXR100325

162. Hydroxypyruvate reductase (NADPH) (HPYRRy), EC 1.1.1.79, 1.1.1.81
   H+ + Hydroxypyruvate + NADPH -> (R)-Glycerate + NADP+  (cytosol)
   Genes: k141_143_17 or k141_435_16 or k141_637_76
   Rhea 18657, 18658; KEGG R01392; MetaNetX MNXR100336

163. Myo-Inositol:oxygen oxidoreductase (INOSTO), EC 1.13.99.1
   Myo-Inositol + O2 <-> D-Glucuronate + H2O + H+  (cytosol)
   Genes: k141_658_40
   Rhea 23696, 23697; KEGG R01184; MetaNetX MNXR100839

164. Glucuronate isomerase (D-glucuronate) (GUI1), EC 5.3.1.12
   D-Glucuronate <-> D-Fructuronate  (cytosol)
   Genes: k141_316_2 or k141_402_123
   Rhea 13049, 13050; KEGG R01482; MetaNetX MNXR100468

165. Mannonate oxidoreductase (MANAO), EC 1.1.1.57
   D-Mannonate + NAD+ <-> D-Fructuronate + H+ + NADH  (cytosol)
   Genes: k141_1074_105 or k141_436_137
   Rhea 15729, 15730; KEGG R02454; MetaNetX MNXR101389

166. B-galactosidase (LACZ), EC 3.2.1.108, 3.2.1.23
   H2O + Lactose -> D-Galactose + D-Glucose  (cytosol)
   Genes: k141_241_2 or k141_363_97 or k141_411_2 or k141_778_78
   Rhea 10076, 10077; KEGG R01100, R06114; MetaNetX MNXR101000

167. B-galactosidase (LACZpp), EC 3.2.1.108, 3.2.1.23
   H2O + Lactose -> D-Galactose + D-Glucose  (periplasm)
   Genes: k141_778_78
   Rhea 10076, 10077; KEGG R01100, R06114; MetaNetX MNXR101000

168. Lyxose isomerase (LYXI), EC 5.3.1.-
   L-Lyxose -> L-Xylulose  (cytosol)
   Genes: k141_876_55
   KEGG R01906; MetaNetX MNXR138561

169. L-xylulokinase (XYLK2), EC 2.7.1.53
   ATP + L-Xylulose -> ADP + H+ + L-Xylulose 5-phosphate  (cytosol)
   Genes: k141_238_75 or k141_435_44
   Rhea 18869, 18870; KEGG R01901; MetaNetX MNXR138925

170. Malate decarboxylating oxidoreductase (decarboxylating) (MALDDH), EC 1.1.1.83
   D-Malate + NAD+ -> CO2 + NADH + Pyruvate  (cytosol)
   Genes: k141_1136_100
   Rhea 18365, 18366; KEGG R00215; MetaNetX MNXR101339

171. 2-O-alpha-mannosyl-6-phosphate-D-glycerate hydrolase (MANPGH), EC 3.2.1.170
   H2O + 2(alpha-D-Mannosyl-6-phosphate)-D-glycerate -> (R)-Glycerate + D-Mannose 6-phosphate  (cytosol)
   KEGG R09645; MetaNetX MNXR101397

172. Mannose 6-phosphate phosphatase (MN6PP)
   H2O + D-Mannose 6-phosphate -> D-Mannose + Phosphate  (cytosol)
   Genes: k141_1136_171 or k141_507_101 or k141_605_40 or k141_652_61
   Rhea 28554, 28555; MetaNetX MNXR101671

173. Hexokinase (D-mannose:ATP) (HEX4), EC 2.7.1.1, 2.7.1.7
   ATP + D-Mannose -> ADP + H+ + D-Mannose 6-phosphate  (cytosol)
   Genes: k141_1202_37 or k141_745_2
   Rhea 11028, 11029; KEGG R01326; MetaNetX MNXR95795

174. Phosphomannomutase (PMANM), EC 5.4.2.8
   D-Mannose 1-phosphate <-> D-Mannose 6-phosphate  (cytosol)
   Genes: k141_1073_4 or k141_206_130 or k141_31_3 or k141_402_204 or k141_512_15
   Rhea 11140, 11141; KEGG R01818; MetaNetX MNXR101729

175. 1-O-Methyl-Beta-D-glucuronidase (METGLCUR)
   H2O + 1-O-methyl-Beta-D-glucuronate -> D-Glucuronate + Methanol  (cytosol)
   Genes: k141_436_98

176. Alcohol dehydrogenase (methanol) (ALCD1), EC 1.1.1.244
   Methanol + NAD+ <-> Formaldehyde + H+ + NADH  (cytosol)
   Genes: k141_1136_166 or k141_363_109 or k141_435_55 or k141_798_1
   Rhea 19401, 19402; KEGG R00605; MetaNetX MNXR95708

177. D-mannonate hydrolyase (MNNH), EC 4.2.1.8
   D-Mannonate -> 2-Dehydro-3-deoxy-D-gluconate + H2O  (cytosol)
   Genes: k141_1074_106 or k141_810_2
   Rhea 20097, 20098; KEGG R05606; MetaNetX MNXR138624

178. 2-Oxobutanoate formate lyase (OBTFL), EC 2.3.1.54
   2-Oxobutanoate + CoA -> Formate + Propanoyl-CoA  (cytosol)
   Genes: k141_69_20 or k141_745_120 or k141_843_38 or (k141_1267_2 and k141_69_20) or (k141_402_147 and k141_745_119) or (k141_507_99 and k141_69_20) or (k141_745_119 and k141_745_120) or (k141_745_119 and k141_745_120 and k141_843_38)
   Rhea 28054, 28055; KEGG R06987; MetaNetX MNXR102135

179. Formyl-CoA Transferase (FORCT), EC 2.8.3.16
   Formyl-CoA(4-) + Oxalate <-> Formate + Oxalyl-CoA  (cytosol)
   Genes: k141_703_110
   Rhea 16545, 16546; KEGG R07290; MetaNetX MNXR99616

180. Oxalyl-CoA decarboxylase (OXCDC), EC 4.1.1.8
   H+ + Oxalyl-CoA -> CO2 + Formyl-CoA(4-)  (cytosol)
   Genes: k141_703_109
   Rhea 19333, 19334; KEGG R01908; MetaNetX MNXR102239

181. Phosphoglycolate phosphatase (PGLYCP), EC 3.1.3.18
   2-Phosphoglycolate + H2O -> Glycolate + Phosphate  (cytosol)
   Genes: k141_116_8 or k141_215_7 or k141_756_105
   Rhea 14369, 14370; KEGG R01334; MetaNetX MNXR102543

182. Glycolate oxidase (GLYCTO2)
   Glycolate + Ubiquinone-8 -> Glyoxylate + Ubiquinol-8  (cytosol)
   Genes: k141_402_7 or (k141_402_5 and k141_402_6 and k141_402_7)
   MetaNetX MNXR100339

183. Glycolate oxidase (GLYCTO3)
   Glycolate + Menaquinone 8 -> Glyoxylate + Menaquinol 8  (cytosol)
   Genes: k141_402_7 or (k141_402_5 and k141_402_6 and k141_402_7)
   MetaNetX MNXR100340

184. Glycolate oxidase (GLYCTO4)
   2-Demethylmenaquinone 8 + Glycolate -> 2-Demethylmenaquinol 8 + Glyoxylate  (cytosol)
   Genes: k141_402_7 or (k141_402_5 and k141_402_6 and k141_402_7)
   MetaNetX MNXR100341

185. Phytase (periplasm) (PHYTSpp)
   6 H2O + Myo-Inositol hexakisphosphate -> Myo-Inositol + 6 Phosphate  (periplasm)
   Genes: k141_143_55
   MetaNetX MNXR102659

186. Propane-1,2-diol:NADP+ 1-oxidoreductase (PPDOy), EC 1.1.1
   H+ + D-Lactaldehyde + NADPH -> (R)-Propane-1,2-diol + NADP+  (cytosol)
   Genes: k141_363_80 or k141_402_44
   MetaNetX MNXR103108

187. Phenylpropanoate Dioxygenase (PPPNDO), EC 1.14.12.19
   H+ + NADH + O2 + Phenylpropanoate -> Cis-3-(3-carboxyethyl)-3,5-cyclohexadiene-1,2-diol + NAD+  (cytosol)
   Genes: k141_720_132 and k141_720_133 and k141_720_134 and k141_720_136
   Rhea 20357, 20358; MetaNetX MNXR103134

188. 2,3-dihydroxyphenylpropionate dehydrogenase (DHPPD), EC 1.3.1.87
   Cis-3-(3-carboxyethyl)-3,5-cyclohexadiene-1,2-diol + NAD+ -> 3-(2,3-Dihydroxyphenyl)propanoate + H+ + NADH  (cytosol)
   Genes: k141_720_135
   Rhea 25062, 25063; MetaNetX MNXR97434

189. Ribose 5-phosphate phosphatase (R5PPpp)
   H2O + Alpha-D-Ribose 5-phosphate -> Phosphate + D-Ribose  (periplasm)
   Genes: k141_819_83 or k141_874_10
   MetaNetX MNXR103410

190. L-rhamnose isomerase (RMI), EC 5.3.1.14
   L-Rhamnose <-> L-Rhamnulose  (cytosol)
   Genes: k141_876_55
   Rhea 23160, 23161; KEGG R02437; MetaNetX MNXR104038

191. Rhamnulokinase (RMK), EC 2.7.1.5
   ATP + L-Rhamnulose -> ADP + H+ + L-Rhamnulose 1-phosphate  (cytosol)
   Genes: k141_290_4 or k141_876_56
   Rhea 20117, 20118; KEGG R03014; MetaNetX MNXR104039

192. Ribulose-5-Phosphate Phosphatase (RU5PP)
   H2O + D-Ribulose 5-phosphate -> Phosphate + D-Ribulose  (cytosol)
   Genes: k141_703_40

193. Sucrose hydrolyzing enzyme (SUCR), EC 2.4.1.10, 2.4.1.4, 2.4.1.9, 3.2.1.10, 3.2.1.20, 3.2.1.26, 3.2.1.48
   H2O + Sucrose -> D-Fructose + D-Glucose  (cytosol)
   Genes: k141_1074_146 or k141_703_99
   KEGG R00801, R06087; MetaNetX MNXR104638

194. D Tagatose 1 phosphate kinase (TAG1PK)
   ATP + D-Tagatose-1-phosphate -> ADP + 3 H+ + D-Tagatose 1,6-biphosphate  (cytosol)
   Genes: k141_1136_175
   MetaNetX MNXR104664

195. L(+)-tartrate dehydratase (TARTD), EC 4.2.1.32
   L-tartrate -> H2O + Oxaloacetate  (cytosol)
   Genes: k141_402_94 and k141_402_95
   Rhea 15413, 15414; KEGG R00339; MetaNetX MNXR104718

196. Taurine dioxygenase (TAUDO), EC 1.14.11.17
   2-Oxoglutarate + O2 + Taurine -> Aminoacetaldehyde + CO2 + H+ + Sulfite + Succinate  (cytosol)
   Genes: k141_363_117
   Rhea 15909, 15910; KEGG R05320; MetaNetX MNXR104730

197. Alpha,alpha-trehalase (periplasm) (TREHpp), EC 3.2.1.28
   H2O + Trehalose -> 2 D-Glucose  (periplasm)
   Genes: k141_155_76
   Rhea 20868, 20869; KEGG R00010, R06103; MetaNetX MNXR95163

198. UDP-N-acetyl-D-galactosamine pyrophosphohydrolase (periplasm) (UACGALPpp), EC 3.6.1.45
   H2O + UDP-N-acetyl-D-galactosamine -> N-Acetyl-D-galactosamine 1-phosphate + 2 H+ + UMP  (periplasm)
   Genes: k141_745_92
   MetaNetX MNXR105017

199. N-acetyl-D-galactosamine 1-phosphatase (periplasm) (ACGAL1PPpp), EC 3.1.3.10
   N-Acetyl-D-galactosamine 1-phosphate + H2O -> N-Acetyl-D-galactosamine + Phosphate  (periplasm)
   MetaNetX MNXR95233

200. UDP-N-acetyl-D-glucosamine pyrophosphohydrolase (periplasm) (UACGAMPpp), EC 3.6.1.45
   H2O + UDP-N-acetyl-D-glucosamine -> N-Acetyl-D-glucosamine 1-phosphate + 2 H+ + UMP  (periplasm)
   Genes: k141_745_92
   MetaNetX MNXR105020

201. UDPgalactose pyrophosphohydrolase (UDPGALPpp), EC 3.6.1.45
   H2O + UDPgalactose -> Alpha-D-Galactose 1-phosphate + 2 H+ + UMP  (periplasm)
   Genes: k141_745_92
   MetaNetX MNXR105060

202. D-galactose 1-phosphatase (GAL1PPpp), EC 3.1.3.94
   Alpha-D-Galactose 1-phosphate + H2O -> D-Galactose + Phosphate  (periplasm)
   Genes: k141_143_41
   Rhea 29315, 29316; KEGG R10622; MetaNetX MNXR99922

203. UDPglucose pyrophosphohydrolase (UDPGPpp), EC 3.6.1.45, 3.6.1.8, 3.6.1.9
   H2O + UDPglucose -> D-Glucose 1-phosphate + 2 H+ + UMP  (periplasm)
   Genes: k141_745_92
   Rhea 29555, 29556; KEGG R00287; MetaNetX MNXR143430

204. UDP-D-glucuronate pyrophosphohydrolase (periplasm) (UGLCURPpp)
   H2O + UDP-D-glucuronate -> D-Glucuronate 1-phosphate + 2 H+ + UMP  (periplasm)
   Genes: k141_745_92
   Rhea 29559, 29560; MetaNetX MNXR105055

205. Uridine hydrolase (URIH), EC 3.2.2.3
   H2O + Uridine -> D-Ribose + Uracil  (cytosol)
   Genes: k141_1085_87 or k141_238_107 or k141_768_29
   Rhea 15577, 15578; KEGG R01080; MetaNetX MNXR105161

206. Acyl-CoA dehydrogenase (pentanoyl-CoA) (VCOAD)
   FAD + Pentanoyl-CoA <-> FADH2 + Pent-2-enoyl-CoA  (cytosol)
   Genes: k141_1102_6 or k141_238_97 or k141_363_5
   Rhea 43456, 43457; MetaNetX MNXR105196

207. Xylose isomerase (XYLI1), EC 5.3.1.5
   D-Xylose <-> D-Xylulose  (cytosol)
   Genes: k141_435_28
   Rhea 22816, 22817; KEGG R01432; MetaNetX MNXR105253

208. Xylulokinase (XYLK), EC 2.7.1.17
   ATP + D-Xylulose -> ADP + H+ + D-Xylulose 5-phosphate  (cytosol)
   Genes: k141_1044_5 or k141_238_75 or k141_435_27
   Rhea 10964, 10965; KEGG R01639; MetaNetX MNXR105255

209. Gamma-glutamyl-gamma aminobutyric acid dehydrogenase (GGGABADr), EC 1.2.1.-
   Gamma-glutamyl-gamma-butyraldehyde + H2O + NADP+ <-> Gamma-glutamyl-gamma aminobutyric acid + 2 H+ + NADPH  (cytosol)
   Genes: k141_729_37
   Rhea 28410, 28411; KEGG R07418; MetaNetX MNXR100113

210. Gamma-glutamyl-gamma-aminobutyric acid hydrolase (GGGABAH), EC 3.5.1.94
   Gamma-glutamyl-gamma aminobutyric acid + H2O -> 4-Aminobutanoate + L-Glutamate  (cytosol)
   Genes: k141_729_39
   Rhea 19737, 19738; KEGG R07419; MetaNetX MNXR100114

211. Gamma glutamyl putrescine synthase (GGPTRCS), EC 6.3.1.11
   ATP + L-Glutamate + Putrescine -> ADP + Gamma-glutamyl-putrescine + H+ + Phosphate  (cytosol)
   Genes: k141_729_40
   MetaNetX MNXR100132

212. Gamma glutamyl putrescine oxidase (GGPTRCO)
   Gamma-glutamyl-putrescine + H2O + O2 -> Gamma-glutamyl-gamma-butyraldehyde + Hydrogen peroxide + Ammonium  (cytosol)
   Genes: k141_729_36
   MetaNetX MNXR100131